Organism: Bos taurus
Category: Metabolic

Description
A triglyceride (TG, triacylglycerol, TAG, or triacylglyceride) is an ester derived from glycerol and three fatty acids. Triglycerides are the main constituents of body fat in humans and other animals, as well as vegetable fat. They are also present in the blood to enable the bidirectional transference of adipose fat and blood glucose from the liver, and are a major component of human skin oils (Wikipedia). De novo biosynthesis of triglycerides is also known as the phosphatidic acid pathway, and it is mainly associated with the liver and adipose tissue. All membrane-localized enzymes are coloured dark green in the image. First, dihydroxyacetone phosphate (or glycerone phosphate) from glycolysis is used by the cytosolic enzyme glycerol-3-phosphate dehydrogenase [NAD(+)] to synthesize sn-glycerol 3-phosphate. Second, the mitochondrial outer membrane enzyme glycerol-3-phosphate acyltransferase esterifies an acyl-group to the sn-1 position of sn-glycerol 3-phosphate to form 1-acyl-sn-glycerol 3-phosphate (lysophosphatidic acid or LPA). The next three steps are localized to the endoplasmic reticulum membrane. The enzyme 1-acyl-sn-glycerol-3-phosphate acyltransferase converts LPA into phosphatidic acid (1,2-diacyl-sn-glycerol 3-phosphate) by esterifying an acyl-group to the sn-2 position of the glycerol backbone. Next, magnesium-dependent phosphatidate phosphatase catalyzes the conversion of phosphatidic acid into diacylglycerol. Last, the enzyme diacylglycerol O-acyltransferase synthesizes triacylglycerol from diacylglycerol and a fatty acyl-CoA.

Proteins
Glycerol-3-phosphate dehydrogenase [NAD(+)], cytoplasmic (GPD1, Q5EA88); Dihydroxyacetone phosphate acyltransferase (GNPAT, A4IF87); Lipin 1 (LPIN1, E1BPE8); Diacylglycerol O-acyltransferase 1 (DGAT1, Q8MK44); 1-acyl-sn-glycerol-3-phosphate acyltransferase alpha (AGPAT1, Q95JH2)

Metabolites
Coenzyme A; DG(20:2(11Z,14Z)/20:2(11Z,14Z)/0:0); Dihydroxyacetone phosphate; Eicosadienoyl-CoA; Glycerol 3-phosphate; Hydrogen Ion; LPA(20:2(11Z,14Z)/0:0); NAD; NADH; Osbondoyl-CoA; PA(20:2(11Z,14Z)/20:2(11Z,14Z)); Phosphate; TG(20:2(11Z,14Z)/20:2(11Z,14Z)/22:5(4Z,7Z,10Z,13Z,16Z)); Water

Reactions and transport
1. NADH + Dihydroxyacetone phosphate + Hydrogen Ion => NAD + Glycerol 3-phosphate; enzyme: Glycerol-3-phosphate dehydrogenase [NAD(+)], cytoplasmic (GPD1)
2. Eicosadienoyl-CoA + Glycerol 3-phosphate => Coenzyme A + LPA(20:2(11Z,14Z)/0:0); enzyme: Dihydroxyacetone phosphate acyltransferase (GNPAT)
3. Transport: LPA(20:2(11Z,14Z)/0:0) [Mitochondrial Outer Membrane] => LPA(20:2(11Z,14Z)/0:0) [Endoplasmic Reticulum Membrane]
4. Eicosadienoyl-CoA + LPA(20:2(11Z,14Z)/0:0) => Coenzyme A + PA(20:2(11Z,14Z)/20:2(11Z,14Z)); enzyme: 1-acyl-sn-glycerol-3-phosphate acyltransferase alpha (AGPAT1)
5. Water + PA(20:2(11Z,14Z)/20:2(11Z,14Z)) => DG(20:2(11Z,14Z)/20:2(11Z,14Z)/0:0) + Phosphate; enzyme: Lipin 1 (LPIN1)
6. Osbondoyl-CoA + DG(20:2(11Z,14Z)/20:2(11Z,14Z)/0:0) => TG(20:2(11Z,14Z)/20:2(11Z,14Z)/22:5(4Z,7Z,10Z,13Z,16Z)) + Coenzyme A; enzyme: Diacylglycerol O-acyltransferase 1 (DGAT1)

Linked pathways
Glycolysis via Dihydroxyacetone phosphate

Pathway: De Novo Triacylglycerol Biosynthesis TG(20:2(11Z,14Z)/20:2(11Z,14Z)/22:5(4Z,7Z,10Z,13Z,16Z)) (SMP0076481, PW077497)